Metabolic pathways - Xanthomonas citri pv. citri MN10 (part 7 of 8)
KEGG pathway xcw01100
Organism: Xanthomonas citri pv. citri MN10 (Prokaryotes > Bacteria > other Gammaproteobacteria > Xanthomonas)
The steps and any description are KEGG's general ones. This genome's genes are matched to them by orthology.

Further reactions:
- Links Ubiquinol and Ubiquinone. 2 Ubiquinol + Oxygen + 8 H+ <=> 2 Ubiquinone + 2 H2O + 8 H+ (R11335, EC 7.1.1.3). Catalysed by cytochrome o ubiquinol oxidase subunit II: J162_01396; cytochrome o ubiquinol oxidase subunit I: J162_01397.
- L-Homocysteine <=> L-Methionine. S-Methyl-L-methionine + L-Homocysteine <=> 2 L-Methionine (R11063, EC 2.1.1.10). Catalysed by homocysteine S-methyltransferase: J162_01534.
- meso-2,6-Diaminoheptanedioate <=> UDP-N-acetylmuramoyl-L-alanyl-gamma-D-glutamyl-meso-2,6-diaminopimelate. ATP + UDP-N-acetylmuramoyl-L-alanyl-D-glutamate + meso-2,6-Diaminoheptanedioate <=> ADP + Orthophosphate + UDP-N-acetylmuramoyl-L-alanyl-gamma-D-glutamyl-meso-2,6-diaminopimelate (R02788, EC 6.3.2.13). Catalysed by UDP-N-acetylmuramoyl-L-alanyl-D-glutamate--2,6-diaminopimelate ligase: J162_00896.
- UDP-N-acetylmuramoyl-L-alanyl-gamma-D-glutamyl-meso-2,6-diaminopimelate <=> UDP-N-acetylmuramoyl-L-alanyl-D-glutamyl-6-carboxy-L-lysyl-D-alanyl-D-alanine. ATP + UDP-N-acetylmuramoyl-L-alanyl-gamma-D-glutamyl-meso-2,6-diaminopimelate + D-Alanyl-D-alanine <=> ADP + Orthophosphate + UDP-N-acetylmuramoyl-L-alanyl-D-glutamyl-6-carboxy-L-lysyl-D-alanyl-D-alanine (R04617, EC 6.3.2.10). Catalysed by UDP-N-acetylmuramoyl-tripeptide--D-alanyl-D-alanine ligase: J162_00897.
- UDP-N-acetylmuramoyl-L-alanyl-D-glutamyl-6-carboxy-L-lysyl-D-alanyl-D-alanine <=> Undecaprenyl-diphospho-N-acetylmuramoyl-L-alanyl-D-glutamyl-meso-2,6-diaminopimeloyl-D-alanyl-D-alanine. UDP-N-acetylmuramoyl-L-alanyl-D-glutamyl-6-carboxy-L-lysyl-D-alanyl-D-alanine + di-trans,poly-cis-Undecaprenyl phosphate <=> UMP + Undecaprenyl-diphospho-N-acetylmuramoyl-L-alanyl-D-glutamyl-meso-2,6-diaminopimeloyl-D-alanyl-D-alanine (R05630, EC 2.7.8.13). Catalysed by phospho-N-acetylmuramoyl-pentapeptide-transferase: J162_00898.
- Undecaprenyl-diphospho-N-acetylmuramoyl-L-alanyl-D-glutamyl-meso-2,6-diaminopimeloyl-D-alanyl-D-alanine <=> Undecaprenyl-diphospho-N-acetylmuramoyl-(N-acetylglucosamine)-L-alanyl-D-glutamyl-meso-2,6-diaminopimeloyl-D-alanyl-D-alanine. Undecaprenyl-diphospho-N-acetylmuramoyl-L-alanyl-D-glutamyl-meso-2,6-diaminopimeloyl-D-alanyl-D-alanine + UDP-N-acetyl-alpha-D-glucosamine <=> Undecaprenyl-diphospho-N-acetylmuramoyl-(N-acetylglucosamine)-L-alanyl-D-glutamyl-meso-2,6-diaminopimeloyl-D-alanyl-D-alanine + UDP (R05032, EC 2.4.1.227). Catalysed by UDP-N-acetylglucosamine--N-acetylmuramyl-(pentapeptide) pyrophosphoryl-undecaprenol N-acetylglucosamine transferase: J162_00900.
- UDP-glucose <=> D-Glucose 1-phosphate. UDP-glucose + H2O <=> UMP + D-Glucose 1-phosphate (R00287, EC 3.6.1.9). Catalysed by nucleoside triphosphate diphosphatase: J162_03230.
- Sucrose <=> D-Glucose + D-Fructose. Sucrose + H2O <=> D-Fructose + D-Glucose (R00801, EC 3.2.1.20). Catalysed by alpha-glucosidase: J162_02770, J162_02774, J162_03476.
- Sucrose <=> D-Fructose. Sucrose + Amylose <=> D-Fructose + Amylose (R01823, EC 2.4.1.4). Catalysed by amylosucrase: J162_03657.
- alpha,alpha-Trehalose <=> D-Glucose. alpha,alpha-Trehalose + H2O <=> 2 D-Glucose (R00010, EC 3.2.1.28). Catalysed by alpha,alpha-trehalase: J162_00722.
- UDP-glucose <=> alpha,alpha'-Trehalose 6-phosphate. UDP-glucose + alpha-D-Glucose 6-phosphate <=> UDP + alpha,alpha'-Trehalose 6-phosphate (R02737, EC 2.4.1.15). Catalysed by trehalose 6-phosphate synthase: J162_03374.
- alpha,alpha'-Trehalose 6-phosphate <=> alpha,alpha-Trehalose. alpha,alpha'-Trehalose 6-phosphate + H2O <=> alpha,alpha-Trehalose + Orthophosphate (R02778, EC 3.1.3.12). Catalysed by trehalose 6-phosphate phosphatase: J162_03372.
- UDP-glucose <=> Cellulose. UDP-glucose + Cellulose <=> UDP + Cellulose (R02889, EC 2.4.1.12). Catalysed by cellulose synthase (UDP-forming): J162_03682.
- Cellobiose <=> D-Glucose. Cellobiose + H2O <=> 2 D-Glucose (R00306, EC 3.2.1.21). Catalysed by beta-glucosidase: J162_01591, J162_01937, J162_03241, J162_04025, J162_04369.
- Cellulose <=> Cellodextrin. Cellulose + H2O <=> Cellulose + Cellodextrin (R11307, EC 3.2.1.4). Catalysed by endoglucanase: J162_00138, J162_00139, J162_00140, J162_00463, J162_00731, J162_02688.
- Cellodextrin <=> Cellobiose. Cellodextrin + (n-2) H2O <=> (n-2) D-Glucose + Cellobiose (R02887, EC 3.2.1.21). Catalysed by beta-glucosidase: J162_01591, J162_01937, J162_03241, J162_04025, J162_04369.
- Cellodextrin <=> Cellobiose (R11308, EC 3.2.1.4). Catalysed by endoglucanase: J162_00138, J162_00139, J162_00140, J162_00463, J162_00731, J162_02688.
- beta-D-Glucoside <=> D-Glucose. beta-D-Glucoside + H2O <=> D-Glucose + ROH (R03527, EC 3.2.1.21). Catalysed by beta-glucosidase: J162_01591, J162_01937, J162_03241, J162_04025, J162_04369.
- D-Glucuronolactone <=> D-Glucarate. D-Glucuronolactone + NAD+ + 2 H2O <=> D-Glucarate + NADH + H+ (R02957, EC 1.2.1.3). Catalysed by aldehyde dehydrogenase (NAD+): J162_01005, J162_04375.
- L-Arabinono-1,4-lactone <=> L-Arabinonate. L-Arabinono-1,4-lactone + H2O <=> L-Arabinonate (R02526, EC 3.1.1.15). Catalysed by L-arabinonolactonase: J162_01906.
- O-Succinyl-L-homoserine <=> 2-Oxobutanoate. O-Succinyl-L-homoserine + H2O <=> 2-Oxobutanoate + Succinate + Ammonia (R00999, EC 2.5.1.48). Catalysed by cystathionine gamma-synthase: J162_03204.
- O-Succinyl-L-homoserine <=> L-Homocysteine. O-Succinyl-L-homoserine + Hydrogen sulfide <=> L-Homocysteine + Succinate (R01288, EC 2.5.1.48). Catalysed by cystathionine gamma-synthase: J162_03204.
- Indole-3-acetaldehyde <=> Indole-3-acetate. Indole-3-acetaldehyde + NAD+ + H2O <=> Indole-3-acetate + NADH + H+ (R02678, EC 1.2.1.3). Catalysed by aldehyde dehydrogenase (NAD+): J162_01005, J162_04375.
- (Indol-3-yl)acetamide <=> Indole-3-acetate. (Indol-3-yl)acetamide + H2O <=> Indole-3-acetate + Ammonia (R03096, EC 3.5.1.4). Catalysed by amidase: J162_01125.
- L-Formylkynurenine <=> Formylanthranilate. L-Formylkynurenine + H2O <=> Formylanthranilate + L-Alanine (R03936, EC 3.7.1.3). Catalysed by kynureninase: J162_01749.
- Anthranilate <=> L-Kynurenine. L-Kynurenine + H2O <=> Anthranilate + L-Alanine (R00987, EC 3.7.1.3). Catalysed by kynureninase: J162_01749.
- 3-Hydroxyanthranilate <=> Cinnavalininate. 2 3-Hydroxyanthranilate + 4 Oxygen <=> Cinnavalininate + 2 Superoxide + 2 Hydrogen peroxide + 2 H+ (R02670, EC 1.11.1.21, 1.11.1.6). Catalysed by catalase: J162_01346, J162_04122, J162_04162; catalase-peroxidase: J162_01439.
- Nicotinate D-ribonucleotide <=> Nicotinate. Nicotinate D-ribonucleotide + Diphosphate + ADP + Orthophosphate <=> Nicotinate + 5-Phospho-alpha-D-ribose 1-diphosphate + ATP + H2O + H+ (R01724, EC 6.3.4.21). Catalysed by nicotinate phosphoribosyltransferase: J162_03685.
- Nicotinate D-ribonucleotide <=> Deamino-NAD+. Deamino-NAD+ + H2O <=> AMP + Nicotinate D-ribonucleotide (R03004, EC 3.6.1.22, 3.6.1.9). Catalysed by NAD+ diphosphatase: J162_00620; nucleoside triphosphate diphosphatase: J162_03230.
- Nicotinate D-ribonucleotide <=> Nicotinate D-ribonucleoside. Nicotinate D-ribonucleotide + H2O <=> Nicotinate D-ribonucleoside + Orthophosphate (R03346, EC 3.1.3.5). Catalysed by 5'-nucleotidase: J162_01744; 5'/3'-nucleotidase: J162_01867.
- NAD+ <=> NADP+. ATP + NAD+ <=> ADP + NADP+ (R00104, EC 2.7.1.23). Catalysed by NAD+ kinase: J162_01743.
- NAD+ <=> NADP+. NADPH + NAD+ + H+ <=> NADP+ + NADH + H+ (R13176, EC 7.1.1.1). Catalysed by proton-translocating NAD(P)+ transhydrogenase subunit alpha: J162_01040, J162_01045; proton-translocating NAD(P)+ transhydrogenase subunit beta: J162_01046.
- dGDP <=> dGTP. dGTP + Pyruvate <=> dGDP + Phosphoenolpyruvate (R01858, EC 2.7.1.40). Catalysed by pyruvate kinase: J162_03508.
- dGDP <=> dGMP. ATP + dGMP <=> ADP + dGDP (R02090, EC 2.7.4.8). Catalysed by guanylate kinase: J162_03559.
- dCDP <=> dCMP. ATP + dCMP <=> ADP + dCDP (R01665, EC 2.7.4.25). Catalysed by CMP/dCMP kinase: J162_02460.
- 4-Methyl-2-oxopentanoate <=> L-Leucine. L-Leucine + H2O + NAD+ <=> 4-Methyl-2-oxopentanoate + Ammonia + NADH + H+ (R01088, EC 1.4.1.9). Catalysed by leucine dehydrogenase: J162_01491.
- Links Enzyme N6-(lipoyl)lysine + 4-Methyl-2-oxopentanoate and [Dihydrolipoyllysine-residue (2-methylpropanoyl)transferase] S-(3-methylbutanoyl)dihydrolipoyllysine. 4-Methyl-2-oxopentanoate + Enzyme N6-(lipoyl)lysine <=> [Dihydrolipoyllysine-residue (2-methylpropanoyl)transferase] S-(3-methylbutanoyl)dihydrolipoyllysine + CO2 (R01702, EC 1.2.4.4). Catalysed by 2-oxoisovalerate dehydrogenase E1 component subunit alpha: J162_00566; 2-oxoisovalerate dehydrogenase E1 component subunit beta: J162_00565.
- 1,4-beta-D-Mannan <=> D-Mannose. 1,4-beta-D-Mannan + (n-1) H2O <=> n D-Mannose (R01332, EC 3.2.1.78). Catalysed by mannan endo-1,4-beta-mannosidase: J162_01940.
- L-Alanine <=> D-Alanine (R00401, EC 5.1.1.1). Catalysed by alanine racemase: J162_03849.
- 4-Guanidinobutanamide <=> 4-Guanidinobutanoate. 4-Guanidinobutanamide + H2O <=> 4-Guanidinobutanoate + Ammonia (R03180, EC 3.5.1.4). Catalysed by amidase: J162_01125.
- L-Arginine <=> D-Arginine (R00567, EC 5.1.1.10). Catalysed by amino-acid racemase: J162_01946.
- Indole <=> L-Tryptophan. L-Serine + Indole <=> L-Tryptophan + H2O (R00674, EC 4.2.1.20). Catalysed by tryptophan synthase alpha chain: J162_02882; tryptophan synthase beta chain: J162_02884.
- Pyridoxal phosphate <=> Pyridoxamine phosphate. Pyridoxamine phosphate + H2O + Oxygen <=> Pyridoxal phosphate + Ammonia + Hydrogen peroxide (R00277, EC 1.4.3.5). Catalysed by pyridoxamine 5'-phosphate oxidase: J162_03174.
- Pyridoxamine phosphate <=> Pyridoxamine. ATP + Pyridoxamine <=> ADP + Pyridoxamine phosphate (R02493, EC 2.7.1.35). Catalysed by pyridoxine kinase: J162_01671.
- D-Gluconic acid <=> D-Glucono-1,5-lactone. D-Glucono-1,5-lactone + H2O <=> D-Gluconic acid (R01519, EC 3.1.1.17). Catalysed by gluconolactonase: J162_00666, J162_04384.
- D-Glucono-1,5-lactone <=> D-Glucose. D-Glucose + Ubiquinone <=> D-Glucono-1,5-lactone + Ubiquinol (R06620, EC 1.1.5.2). Catalysed by quinoprotein glucose dehydrogenase: J162_01782, J162_03375.
- D-Gluconic acid <=> 6-Phospho-D-gluconate. ATP + D-Gluconic acid <=> ADP + 6-Phospho-D-gluconate (R01737, EC 2.7.1.12). Catalysed by gluconokinase: J162_04335.
- 2-Dehydro-3-deoxy-D-gluconate <=> (4S)-4,6-Dihydroxy-2,5-dioxohexanoate. 2-Dehydro-3-deoxy-D-gluconate + NAD+ <=> (4S)-4,6-Dihydroxy-2,5-dioxohexanoate + NADH + H+ (R01542, EC 1.1.1.127). Catalysed by 2-dehydro-3-deoxy-D-gluconate 5-dehydrogenase: J162_00282.
- O-Phospho-L-serine <=> L-Cysteine. O-Phospho-L-serine + Hydrogen sulfide <=> L-Cysteine + Orthophosphate (R07274, EC 2.5.1.47). Catalysed by cysteine synthase: J162_03504, J162_03790.
- Tryptamine <=> Indole-3-acetaldehyde. Tryptamine + H2O + Oxygen <=> Indole-3-acetaldehyde + Ammonia + Hydrogen peroxide (R02173, EC 1.4.3.4). Catalysed by monoamine oxidase: J162_03590.
- Thymidine <=> dTMP. ATP + Thymidine <=> ADP + dTMP (R01567, EC 2.7.1.21). Catalysed by thymidine kinase: J162_04418.
- dTTP <=> dTMP. dTTP + H2O <=> dTMP + Diphosphate (R11323, EC 3.6.1.9, 3.6.1.-). Catalysed by nucleoside triphosphate diphosphatase: J162_03230; nucleoside triphosphate pyrophosphatase: J162_02939.
- dTMP <=> Thymine. dTMP + H2O <=> Thymine + 2-Deoxy-D-ribose 1-phosphate (R12956, EC 3.2.2.10). Catalysed by pyrimidine/purine-5'-nucleotide nucleosidase: J162_02838.
- Thymidine <=> dTMP. dTMP + H2O <=> Thymidine + Orthophosphate (R01569, EC 3.1.3.5). Catalysed by 5'-nucleotidase: J162_01744; 5'/3'-nucleotidase: J162_01867.
- 7,8-Diaminononanoate <=> 8-Amino-7-(carboxyamino)nonanoate. 7,8-Diaminononanoate + CO2 <=> 8-Amino-7-(carboxyamino)nonanoate (R12933, EC 6.3.3.3). Catalysed by dethiobiotin synthetase: J162_03779.
- 3-Hydroxypimeloyl-CoA <=> 3-Oxopimeloyl-CoA. 3-Hydroxypimeloyl-CoA + NAD+ <=> 3-Oxopimeloyl-CoA + NADH + H+ (R05305, EC 1.1.1.35). Catalysed by 3-hydroxyacyl-CoA dehydrogenase / enoyl-CoA hydratase / 3-hydroxybutyryl-CoA epimerase: J162_01458; 3-hydroxyacyl-CoA dehydrogenase: J162_02162.
- 3-Oxopimeloyl-CoA <=> Glutaryl-CoA. 3-Oxopimeloyl-CoA + CoA <=> Glutaryl-CoA + Acetyl-CoA (R05586, EC 2.3.1.16). Catalysed by acetyl-CoA acyltransferase: J162_02161.
- Biotin <=> Biotinyl-5'-AMP. ATP + Biotin <=> Diphosphate + Biotinyl-5'-AMP (R01074, EC 6.3.4.15). Catalysed by BirA family transcriptional regulator, biotin operon repressor / biotin---[acetyl-CoA-carboxylase] ligase: J162_04151.
- Biotinyl-5'-AMP <=> Holo-[carboxylase]. Biotinyl-5'-AMP + Apo-[carboxylase] <=> AMP + Holo-[carboxylase] (R05145, EC 6.3.4.15). Catalysed by BirA family transcriptional regulator, biotin operon repressor / biotin---[acetyl-CoA-carboxylase] ligase: J162_04151.
- Allantoate <=> (S)-Ureidoglycine. Allantoate + H2O <=> (S)-Ureidoglycine + Ammonia + CO2 (R02423, EC 3.5.3.9). Catalysed by allantoate deiminase: J162_00416.
- Urea <=> Urea-1-carboxylate. ATP + Urea + HCO3- <=> ADP + Orthophosphate + Urea-1-carboxylate (R00774, EC 6.3.4.6). Catalysed by urea/guanidine carboxylase: J162_04464.
- Urea-1-carboxylate <=> CO2. Urea-1-carboxylate + H2O <=> 2 CO2 + 2 Ammonia (R00005, EC 3.5.1.54). Catalysed by allophanate hydrolase: J162_04465.
- HCO3- <=> CO2. HCO3- + H+ <=> CO2 + H2O (R10092, EC 4.2.1.1). Catalysed by carbonic anhydrase: J162_01605, J162_01728, J162_01752; carbonic anhydrase: J162_04211.
- (S)-Ureidoglycine <=> Glycine. (S)-Ureidoglycine + Glyoxylate <=> Glycine + Oxalureate (R10908, EC 2.6.1.112). Catalysed by (S)-ureidoglycine---glyoxylate transaminase: J162_00415.
- alpha-Maltose 1-phosphate <=> Amylose. alpha-Maltose 1-phosphate + Amylose(n) <=> Orthophosphate + Amylose(n+2) (R09994, EC 2.4.99.16). Catalysed by starch synthase (maltosyl-transferring): J162_00268.
- Starch <=> Dextrin. Starch <=> Dextrin + Maltose (R02112, EC 3.2.1.1). Catalysed by alpha-amylase: J162_00919; maltose alpha-D-glucosyltransferase / alpha-amylase: J162_00269.
- Maltodextrin <=> Maltose. Maltodextrin + H2O <=> Maltose (R11262, EC 3.2.1.1). Catalysed by alpha-amylase: J162_00919; maltose alpha-D-glucosyltransferase / alpha-amylase: J162_00269.
- Maltose <=> D-Glucose. Maltose + H2O <=> 2 D-Glucose (R00028, EC 3.2.1.20). Catalysed by alpha-glucosidase: J162_02770, J162_02774, J162_03476.
- Maltose <=> alpha,alpha-Trehalose (R01557, EC 5.4.99.16). Catalysed by maltose alpha-D-glucosyltransferase / alpha-amylase: J162_00269.
- Maltose <=> D-Glucose. Amylose + n D-Glucose <=> n Maltose (R05196, EC 2.4.1.25). Catalysed by 4-alpha-glucanotransferase: J162_00547.
- S-Adenosyl-L-homocysteine <=> S-Inosyl-L-homocysteine. S-Adenosyl-L-homocysteine + H2O <=> S-Inosyl-L-homocysteine + Ammonia (R00193, EC 3.5.4.28). Catalysed by 5-methylthioadenosine/S-adenosylhomocysteine deaminase: J162_02539.
- 7,8-Dihydrobiopterin <=> Biopterin. 7,8-Dihydrobiopterin + NADP+ <=> Biopterin + NADPH + H+ (R12644, EC 1.5.1.33). Catalysed by pteridine reductase: J162_00804.
- Tetrahydrobiopterin <=> Biopterin. Tetrahydrobiopterin + 2 NADP+ <=> Biopterin + 2 NADPH + 2 H+ (R01812, EC 1.5.1.33). Catalysed by pteridine reductase: J162_00804.
- Tetrahydrobiopterin <=> 4a-Hydroxytetrahydrobiopterin. L-Phenylalanine + Tetrahydrobiopterin + Oxygen <=> L-Tyrosine + 4a-Hydroxytetrahydrobiopterin (R07211, EC 1.14.16.1). Catalysed by phenylalanine-4-hydroxylase: J162_00287.
- 4a-Hydroxytetrahydrobiopterin <=> Dihydrobiopterin. 4a-Hydroxytetrahydrobiopterin <=> Dihydrobiopterin + H2O (R04734, EC 4.2.1.96). Catalysed by 4a-hydroxytetrahydrobiopterin dehydratase: J162_02266.
- Tetrahydrobiopterin <=> 7,8-Dihydrobiopterin. Tetrahydrobiopterin + NADP+ <=> 7,8-Dihydrobiopterin + NADPH + H+ (R11765, EC 1.5.1.3, 1.5.1.33). Catalysed by dihydrofolate reductase: J162_00967; pteridine reductase: J162_00804.
- Naringenin <=> Naringenin 7-O-beta-D-glucoside. Naringenin 7-O-beta-D-glucoside + H2O <=> Naringenin + beta-D-Glucose (R13081, EC 3.2.1.21). Catalysed by beta-glucosidase: J162_01591, J162_01937, J162_03241, J162_04025, J162_04369.
- Tyramine <=> 4-Hydroxyphenylacetaldehyde. Tyramine + H2O + Oxygen <=> 4-Hydroxyphenylacetaldehyde + Ammonia + Hydrogen peroxide (R02382, EC 1.4.3.4). Catalysed by monoamine oxidase: J162_03590.
- (S)-4-Hydroxymandelonitrile <=> Dhurrin. Dhurrin + H2O <=> (S)-4-Hydroxymandelonitrile + beta-D-Glucose (R10035, EC 3.2.1.21). Catalysed by beta-glucosidase: J162_01591, J162_01937, J162_03241, J162_04025, J162_04369.
- N-Acylsphingosine <=> Glucosylceramide. Glucosylceramide + H2O <=> D-Glucose + N-Acylsphingosine (R01498, EC 3.2.1.45). Catalysed by glucosylceramidase: J162_01308.
- Reduced FMN <=> FMN. Reduced FMN + NADP+ <=> FMN + NADPH + H+ (R05706, EC 1.5.1.38). Catalysed by FMN reductase: J162_00449, J162_00974.
- Formaldehyde <=> S-(Hydroxymethyl)glutathione. Glutathione + Formaldehyde <=> S-(Hydroxymethyl)glutathione (R06982, EC 4.4.1.22). Catalysed by S-(hydroxymethyl)glutathione synthase: J162_00854.
- S-(Hydroxymethyl)glutathione <=> S-Formylglutathione. S-(Hydroxymethyl)glutathione + NAD+ <=> S-Formylglutathione + NADH + H+ (R06983, EC 1.1.1.284). Catalysed by S-(hydroxymethyl)glutathione dehydrogenase / alcohol dehydrogenase: J162_00769, J162_00853.
- S-Formylglutathione <=> Formate. S-Formylglutathione + H2O <=> Formate + Glutathione (R00527, EC 3.1.2.12). Catalysed by S-formylglutathione hydrolase: J162_00855.
- (GalNAc)2 (GlcA)1 (S)2 <=> DWA-2. G12336 + H2O <=> DWA-2 + N-Acetylgalactosamine 4-sulfate (R07825, EC 3.2.1.35). Catalysed by hyaluronoglucosaminidase: J162_04084.
- Molybdoenzyme molybdenum cofactor <=> Guanylyl molybdenum cofactor. Molybdoenzyme molybdenum cofactor + GTP <=> Guanylyl molybdenum cofactor + Diphosphate (R11581, EC 2.7.7.77). Catalysed by molybdenum cofactor guanylyltransferase: J162_02182.
- Molybdoenzyme molybdenum cofactor <=> Cytidylyl molybdenum cofactor. Molybdoenzyme molybdenum cofactor + CTP <=> Cytidylyl molybdenum cofactor + Diphosphate (R11582, EC 2.7.7.76). Catalysed by molybdenum cofactor cytidylyltransferase: J162_03058.
- Dopamine <=> 3,4-Dihydroxyphenylacetaldehyde. Dopamine + H2O + Oxygen <=> 3,4-Dihydroxyphenylacetaldehyde + Ammonia + Hydrogen peroxide (R04300, EC 1.4.3.4). Catalysed by monoamine oxidase: J162_03590.
- 3-Methoxytyramine <=> 3-Methoxy-4-hydroxyphenylacetaldehyde. 3-Methoxytyramine + H2O + Oxygen <=> 3-Methoxy-4-hydroxyphenylacetaldehyde + Hydrogen peroxide + Ammonia (R04890, EC 1.4.3.4). Catalysed by monoamine oxidase: J162_03590.
- Propanoate <=> Propanoyl-CoA. ATP + Propanoate + CoA <=> AMP + Diphosphate + Propanoyl-CoA (R00925, EC 6.2.1.1). Catalysed by acetyl-CoA synthetase: J162_04314.
- D-Tagatose 6-phosphate <=> D-Tagatose 1,6-bisphosphate. D-Tagatose 6-phosphate + ATP <=> D-Tagatose 1,6-bisphosphate + ADP (R03236, EC 2.7.1.11). Catalysed by ATP-dependent phosphofructokinase / diphosphate-dependent phosphofructokinase: J162_03602.
- myo-Inositol 4-phosphate <=> myo-Inositol. myo-Inositol 4-phosphate + H2O <=> myo-Inositol + Orthophosphate (R01186, EC 3.1.3.25). Catalysed by myo-inositol-1(or 4)-monophosphatase: J162_02546.
- N-Carbamoylputrescine <=> Putrescine. N-Carbamoylputrescine + H2O <=> Putrescine + CO2 + Ammonia (R01152, EC 3.5.1.53). Catalysed by N-carbamoylputrescine amidase: J162_02465.
- 4-Aminobutyraldehyde <=> 4-Aminobutanoate. 4-Aminobutyraldehyde + NADP+ + H2O <=> 4-Aminobutanoate + NADPH + H+ (R01986, EC 1.2.1.3). Catalysed by aldehyde dehydrogenase (NAD+): J162_01005, J162_04375.
- 4-Aminobutyraldehyde <=> 4-Aminobutanoate. 4-Aminobutyraldehyde + NAD+ + H2O <=> 4-Aminobutanoate + NADH + H+ (R02549, EC 1.2.1.3). Catalysed by aldehyde dehydrogenase (NAD+): J162_01005, J162_04375.
- Putrescine <=> 4-Aminobutyraldehyde. Putrescine + Pyruvate <=> 4-Aminobutyraldehyde + L-Alanine (R08714, EC 2.6.1.113). Catalysed by putrescine---pyruvate transaminase: J162_02642.
- L-Noradrenaline <=> 3,4-Dihydroxymandelaldehyde. L-Noradrenaline + H2O + Oxygen <=> 3,4-Dihydroxymandelaldehyde + Ammonia + Hydrogen peroxide (R02532, EC 1.4.3.4). Catalysed by monoamine oxidase: J162_03590.
- 3,4-Dihydroxymandelaldehyde <=> L-Adrenaline. L-Adrenaline + H2O + Oxygen <=> 3,4-Dihydroxymandelaldehyde + Methylamine + Hydrogen peroxide (R02919, EC 1.4.3.4). Catalysed by monoamine oxidase: J162_03590.
- L-Metanephrine <=> 3-Methoxy-4-hydroxyphenylglycolaldehyde. L-Metanephrine + H2O + Oxygen <=> 3-Methoxy-4-hydroxyphenylglycolaldehyde + Hydrogen peroxide + Methylamine (R04894, EC 1.4.3.4). Catalysed by monoamine oxidase: J162_03590.
- 3,4-Dihydroxymandelaldehyde <=> 3,4-Dihydroxyphenylethyleneglycol. 3,4-Dihydroxyphenylethyleneglycol + NAD+ <=> 3,4-Dihydroxymandelaldehyde + NADH + H+ (R04880, EC 1.1.1.1). Catalysed by alcohol dehydrogenase: J162_02994; S-(hydroxymethyl)glutathione dehydrogenase / alcohol dehydrogenase: J162_00769, J162_00853.
- L-Normetanephrine <=> 3-Methoxy-4-hydroxyphenylglycolaldehyde. L-Normetanephrine + H2O + Oxygen <=> 3-Methoxy-4-hydroxyphenylglycolaldehyde + Ammonia + Hydrogen peroxide (R04893, EC 1.4.3.4). Catalysed by monoamine oxidase: J162_03590.
- Creatinine <=> N-Methylhydantoin. Creatinine + H2O <=> N-Methylhydantoin + Ammonia (R02922, EC 3.5.4.21). Catalysed by cytosine/creatinine deaminase: J162_00756.
- L-Glutamate 5-semialdehyde <=> L-Glutamate. L-Glutamate 5-semialdehyde + NAD+ + H2O <=> L-Glutamate + NADH + H+ (R00245, EC 1.2.1.88). Catalysed by RHH-type transcriptional regulator, proline utilization regulon repressor / proline dehydrogenase / delta 1-pyrroline-5-carboxylate dehydrogenase: J162_04045.
- 3'-Phosphoadenylyl sulfate <=> Adenylyl sulfate. 3'-Phosphoadenylyl sulfate + H2O <=> Adenylyl sulfate + Orthophosphate (R00508, EC 3.1.3.7). Catalysed by 3'(2'), 5'-bisphosphate nucleotidase: J162_03231.
- Parapyruvate <=> Pyruvate. Parapyruvate <=> 2 Pyruvate (R00008, EC 4.1.3.17). Catalysed by 4-hydroxy-4-methyl-2-oxoglutarate aldolase: J162_04288.
- D-Galactose <=> D-Galactono-1,4-lactone. D-Galactose + NAD+ <=> D-Galactono-1,4-lactone + NADH + H+ (R01094, EC 1.1.1.48). Catalysed by D-galactose 1-dehydrogenase: J162_00918.
- D-Galactose <=> D-Galactono-1,4-lactone. D-Galactose + NADP+ <=> D-Galactono-1,4-lactone + NADPH + H+ (R01097, EC 1.1.1.48). Catalysed by D-galactose 1-dehydrogenase: J162_00918.
- UDP-L-arabinose <=> UDP-L-arabinofuranose (R09009, EC 5.4.99.9). Catalysed by UDP-galactopyranose mutase: J162_03899.
- Arabinan <=> L-Arabinose. Arabinan + H2O <=> Arabinan + L-Arabinose (R01762, EC 3.2.1.55). Catalysed by alpha-L-arabinofuranosidase: J162_01424.
- Lactose <=> alpha-D-Glucose + D-Galactose. Lactose + H2O <=> alpha-D-Glucose + D-Galactose (R01678, EC 3.2.1.23). Catalysed by beta-galactosidase: J162_00825, J162_01448, J162_04386.
- sn-Glycerol 3-phosphate <=> Glycerone phosphate. sn-Glycerol 3-phosphate + NAD+ <=> Glycerone phosphate + NADH + H+ (R00842, EC 1.1.1.94). Catalysed by glycerol-3-phosphate dehydrogenase (NAD(P)+): J162_00336.
- sn-Glycerol 3-phosphate <=> Glycerone phosphate. sn-Glycerol 3-phosphate + NADP+ <=> Glycerone phosphate + NADPH + H+ (R00844, EC 1.1.1.94). Catalysed by glycerol-3-phosphate dehydrogenase (NAD(P)+): J162_00336.
- sn-Glycerol 3-phosphate <=> Glycerol. ATP + Glycerol <=> ADP + sn-Glycerol 3-phosphate (R00847, EC 2.7.1.30). Catalysed by glycerol kinase: J162_00476.
- sn-Glycerol 3-phosphate <=> Glycerone phosphate. sn-Glycerol 3-phosphate + FAD <=> Glycerone phosphate + FADH2 (R00848, EC 1.1.5.3). Catalysed by glycerol-3-phosphate dehydrogenase: J162_00478.
- 1-Organyl-2-lyso-sn-glycero-3-phosphocholine <=> 1-Radyl-2-acyl-sn-glycero-3-phosphocholine. 1-Radyl-2-acyl-sn-glycero-3-phosphocholine + H2O <=> 1-Organyl-2-lyso-sn-glycero-3-phosphocholine + Carboxylate (R07387, EC 3.1.1.4). Catalysed by phospholipase A1/A2: J162_01606.
- 1,2-Diacyl-sn-glycerol <=> Phosphatidate. ATP + 1,2-Diacyl-sn-glycerol <=> ADP + Phosphatidate (R02240, EC 2.7.1.107). Catalysed by diacylglycerol kinase (ATP): J162_00960.
- N-Acetyl-D-glucosamine 6-phosphate <=> D-Glucosamine 6-phosphate. N-Acetyl-D-glucosamine 6-phosphate + H2O <=> D-Glucosamine 6-phosphate + Acetate (R02059, EC 3.5.1.25). Catalysed by N-acetylglucosamine-6-phosphate deacetylase: J162_00833.
- 3-(Methylthio)propanoate <=> 1,2-Dihydroxy-5-(methylthio)pent-1-en-3-one. 1,2-Dihydroxy-5-(methylthio)pent-1-en-3-one + Oxygen <=> 3-(Methylthio)propanoate + Formate + CO (R07363, EC 1.13.11.53). Catalysed by 1,2-dihydroxy-3-keto-5-methylthiopentene dioxygenase: J162_01983.
- Phytic acid <=> D-myo-Inositol 1,2,4,5,6-pentakisphosphate. Phytic acid + H2O <=> D-myo-Inositol 1,2,4,5,6-pentakisphosphate + Orthophosphate (R03371, EC 3.1.3.8). Catalysed by 3-phytase: J162_02685.
- Phytic acid <=> Inositol 1,2,3,5,6-pentakisphosphate. Phytic acid + H2O <=> Inositol 1,2,3,5,6-pentakisphosphate + Orthophosphate (R03372, EC 3.1.3.26). Catalysed by 4-phytase / acid phosphatase: J162_00674, J162_00934, J162_04266.
- Globotriaosylceramide <=> Globoside. H2O + Globoside <=> N-Acetyl-D-galactosamine + Globotriaosylceramide (R05963, EC 3.2.1.52). Catalysed by hexosaminidase: J162_03239.
- GM3 <=> GM2. GM2 + H2O <=> GM3 + N-Acetyl-D-galactosamine (R06004, EC 3.2.1.52). Catalysed by hexosaminidase: J162_03239.
- Pectate <=> D-Galacturonate. Pectate + H2O <=> D-Galacturonate + Pectate (R01982, EC 3.2.1.15). Catalysed by polygalacturonase: J162_00778, J162_02535.
- Pectate <=> 4-(4-Deoxy-alpha-D-gluc-4-enuronosyl)-D-galacturonate. Pectate <=> 4-(4-Deoxy-alpha-D-gluc-4-enuronosyl)-D-galacturonate + Pectate (R02361, EC 4.2.2.2). Catalysed by pectate lyase: J162_02533, J162_03150, J162_03724.
- 5-Dehydro-4-deoxy-D-glucuronate <=> (4S)-4,6-Dihydroxy-2,5-dioxohexanoate (R04383, EC 5.3.1.17). Catalysed by 4-deoxy-L-threo-5-hexosulose-uronate ketol-isomerase: J162_00281.
- Ethanolamine <=> Acetaldehyde. Ethanolamine <=> Acetaldehyde + Ammonia (R00749, EC 4.3.1.7). Catalysed by ethanolamine ammonia-lyase large subunit: J162_02525; ethanolamine ammonia-lyase small subunit: J162_02526.
- CDP-diacylglycerol <=> Phosphatidylglycerophosphate. CDP-diacylglycerol + sn-Glycerol 3-phosphate <=> CMP + Phosphatidylglycerophosphate (R01801, EC 2.7.8.5). Catalysed by CDP-diacylglycerol---glycerol-3-phosphate 3-phosphatidyltransferase: J162_02243.
- Cardiolipin <=> Phosphatidylglycerol. 2 Phosphatidylglycerol <=> Cardiolipin + Glycerol (R07390, EC 2.7.8.-). Catalysed by cardiolipin synthase A/B: J162_00124, J162_04286, J162_04448.
- Cardiolipin <=> Phosphatidylglycerol. Phosphatidylglycerol + Phosphatidylethanolamine <=> Cardiolipin + Ethanolamine (R11062, EC 2.7.8.-). Catalysed by cardiolipin synthase C: J162_03040.
- D-Glucose 6-phosphate <=> D-Glucose. ATP + D-Glucose <=> ADP + D-Glucose 6-phosphate (R00299, EC 2.7.1.2). Catalysed by glucokinase: J162_02219, J162_03235, J162_03281.
- D-Glucose 6-phosphate <=> D-Fructose 6-phosphate (R00771, EC 5.3.1.9). Catalysed by glucose-6-phosphate isomerase: J162_01933.
- Lactosylceramide <=> Glucosylceramide. Lactosylceramide + H2O <=> Glucosylceramide + D-Galactose (R03355, EC 3.2.1.23). Catalysed by beta-galactosidase: J162_00825, J162_01448, J162_04386.
- Lactosylceramide sulfate <=> Gangliotriaosylceramide-II3 sulfate. Gangliotriaosylceramide-II3 sulfate + H2O <=> Lactosylceramide sulfate + N-Acetyl-D-galactosamine (R12963, EC 3.2.1.52). Catalysed by hexosaminidase: J162_03239.
- Glutathione <=> Cys-Gly. Glutathione + H2O <=> Cys-Gly + L-Glutamate (R00494, EC 3.4.19.13). Catalysed by gamma-glutamyltranspeptidase / glutathione hydrolase: J162_02689, J162_03615.
- Cys-Gly <=> Glycine + L-Cysteine. Cys-Gly + H2O <=> L-Cysteine + Glycine (R00899, EC 3.4.11.1). Catalysed by leucyl aminopeptidase: J162_03718, J162_04119.
- Glutathione <=> (5-L-Glutamyl)-L-amino acid. Glutathione + L-Amino acid <=> Cys-Gly + (5-L-Glutamyl)-L-amino acid (R01262, EC 2.3.2.2). Catalysed by gamma-glutamyltranspeptidase / glutathione hydrolase: J162_02689, J162_03615.
- Glutathione <=> R-S-Glutathione. RX + Glutathione <=> Halide + R-S-Glutathione (R03522, EC 2.5.1.18). Catalysed by glutathione S-transferase: J162_01017, J162_01130, J162_01437, J162_01604, J162_01617, J162_02384, J162_02555, J162_02625, J162_03365, J162_03974, J162_04491.
- R-S-Glutathione <=> R-S-Cysteinylglycine. R-S-Glutathione + H2O <=> R-S-Cysteinylglycine + L-Glutamate (R03916, EC 2.3.2.2). Catalysed by gamma-glutamyltranspeptidase / glutathione hydrolase: J162_02689, J162_03615.
- R-S-Cysteinylglycine <=> S-Substituted L-cysteine. R-S-Cysteinylglycine + H2O <=> S-Substituted L-cysteine + Glycine (R04951, EC 3.4.11.1). Catalysed by leucyl aminopeptidase: J162_03718, J162_04119.
- Glutathione disulfide <=> Glutathione. 2 Glutathione + NADP+ <=> Glutathione disulfide + NADPH + H+ (R00115, EC 1.8.1.7). Catalysed by glutathione reductase (NADPH): J162_02918.
- Glutathione disulfide <=> Glutathione. Hydrogen peroxide + 2 Glutathione <=> Glutathione disulfide + 2 H2O (R00274, EC 1.11.1.9). Catalysed by glutathione peroxidase: J162_01600, J162_01698, J162_04485.
- Glutathione disulfide <=> Glutathione. 2 Glutathione + ROOH <=> Glutathione disulfide + H2O + ROH (R12578, EC 1.11.1.27). Catalysed by glutaredoxin/glutathione-dependent peroxiredoxin: J162_01280.
- L-Fuculose 1-phosphate <=> Glycerone phosphate. L-Fuculose 1-phosphate <=> Glycerone phosphate + (S)-Lactaldehyde (R02262, EC 4.1.2.17). Catalysed by L-fuculose-phosphate aldolase: J162_04380.
- L-Fucose <=> L-Fucono-1,5-lactone. L-Fucose + NAD+ <=> L-Fucono-1,5-lactone + NADH + H+ (R08926, EC 1.1.1.122). Catalysed by D-threo-aldose 1-dehydrogenase: J162_00272, J162_04321.
- L-Fucono-1,5-lactone <=> L-Fuconate. L-Fucono-1,5-lactone + H2O <=> L-Fuconate (R10689, EC 3.1.1.120). Catalysed by L-fucono-1,5-lactonase: J162_04322.
